# Cardiolipin Biosynthesis CL(18:1(9Z)/22:5(4Z,7Z,10Z,13Z,16Z)/14:0/22:5(7Z,10Z,13Z,16Z,19Z)) (SMP0215923, PW217616)

Organism: Homo sapiens
Category: Metabolite Pathway / Metabolic

## Description
Cardiolipin (CL) is an important component of the inner mitochondrial membrane where it constitutes about 20% of the total lipid composition. It is essential for the optimal function of numerous enzymes that are involved in mitochondrial energy metabolism (Wikipedia). Cardiolipin biosynthesis occurs mainly in the mitochondria, but there also exists an alternative synthesis route for CDP-diacylglycerol that takes place in the endoplasmic reticulum. This second route may supplement this pathway. All membrane-localized enzymes are coloured dark green in the image. First, dihydroxyacetone phosphate (or glycerone phosphate) from glycolysis is used by the cytosolic enzyme glycerol-3-phosphate dehydrogenase [NAD(+)] to synthesize sn-glycerol 3-phosphate. Second, the mitochondrial outer membrane enzyme glycerol-3-phosphate acyltransferase esterifies an acyl-group to the sn-1 position of sn-glycerol 3-phosphate to form 1-acyl-sn-glycerol 3-phosphate (lysophosphatidic acid or LPA). Third, the enzyme 1-acyl-sn-glycerol-3-phosphate acyltransferase converts LPA into phosphatidic acid (PA or 1,2-diacyl-sn-glycerol 3-phosphate) by esterifying an acyl-group to the sn-2 position of the glycerol backbone. PA is then transferred to the inner mitochondrial membrane to continue cardiolipin synthesis. Fourth, magnesium-dependent phosphatidate cytidylyltransferase catalyzes the conversion of PA into CDP-diacylglycerol. Fifth, CDP-diacylglycerol--glycerol-3-phosphate 3-phosphatidyltransferase synthesizes phosphatidylglycerophosphate (PGP). Sixth, phosphatidylglycerophosphatase and protein-tyrosine phosphatase dephosphorylates PGP to form phosphatidylglycerol (PG). Last, cardiolipin synthase catalyzes the synthesis of cardiolipin by transferring a phosphatidyl group from a second CDP-diacylglycerol to PG. It requires a divalent metal cation cofactor.

## Reactions among these elements
1. Dihydroxyacetone phosphate + NADH => Glycerol 3-phosphate + NAD; enzyme: Glycerol-3-phosphate dehydrogenase [NAD(+)], cytoplasmic (GPD1)
2. Oleoyl-CoA + Glycerol 3-phosphate => Coenzyme A + LysoPA(18:1(9Z)/0:0); enzyme: Glycerol-3-phosphate acyltransferase (GPAM), glycerol-3-phosphate acyltransferase
3. LysoPA(18:1(9Z)/0:0) + Osbondoyl-CoA => PA(18:1(9Z)/22:5(4Z,7Z,10Z,13Z,16Z)) + Coenzyme A; enzyme: 1-Acyl-sn-glycerol-3-phosphate acyltransferase epsilon (AGPAT5)
4. Cytidine triphosphate + PA(18:1(9Z)/22:5(4Z,7Z,10Z,13Z,16Z)) => Pyrophosphate + CDP-DG(18:1(9Z)/22:5(4Z,7Z,10Z,13Z,16Z)); enzyme: Phosphatidate cytidylyltransferase 2 (CDS2)
5. CDP-DG(18:1(9Z)/22:5(4Z,7Z,10Z,13Z,16Z)) + Glycerol 3-phosphate => PGP(18:1(9Z)/22:5(4Z,7Z,10Z,13Z,16Z)) + Cytidine monophosphate; enzyme: CDP-diacylglycerol--glycerol-3-phosphate 3-phosphatidyltransferase, mitochondrial (PGS1)

## Proteins
Glycerol-3-phosphate dehydrogenase [NAD(+)], cytoplasmic (GPD1, P21695); 1-Acyl-sn-glycerol-3-phosphate acyltransferase epsilon (AGPAT5, Q9NUQ2); Phosphatidate cytidylyltransferase 2 (CDS2, O95674); CDP-diacylglycerol--glycerol-3-phosphate 3-phosphatidyltransferase, mitochondrial (PGS1, Q32NB8); Phosphatidylglycerophosphatase and protein-tyrosine phosphatase 1 (PTPMT1, Q8WUK0); Cardiolipin synthase (CRLS1, Q9UJA2); Glycerol-3-phosphate acyltransferase

## Genes in the diagram
GPAM

## Metabolites
CDP-DG(18:1(9Z)/22:5(4Z,7Z,10Z,13Z,16Z)); Coenzyme A; Cytidine monophosphate; Cytidine triphosphate; Dihydroxyacetone phosphate; Glycerol 3-phosphate; Hydrogen Ion; LysoPA(18:1(9Z)/0:0); NAD; NADH; Oleoyl-CoA; Osbondoyl-CoA; PA(18:1(9Z)/22:5(4Z,7Z,10Z,13Z,16Z)); PG(16:0/16:0); PGP(18:1(9Z)/22:5(4Z,7Z,10Z,13Z,16Z)); Phosphate; Pyrophosphate; Water

## References
PMID 16678169, PMID 21173190, PMID 22409430, PMID 16460752, PMID 24549054, PMID 7772607, PMID 14702039, PMID 17974005